Reactions with no subsystem in Escherichia coli (genome 562.29101) (part 2 of 5)
Subsystem of BiGGr 562_29101, a genome-scale metabolic model of Escherichia coli (genome 562.29101). It holds 580 reactions and 257 genes.

reaction | equation | compartment | EC | gene rule | PMID
__Ecoli_panGEMs__APG3PAT180: Acyl-phosphate:glycerol-3-phosphate acyltransferase (C18:0) | sn-glycerol 3-phosphate(2-) + Octadecanoyl-phosphate (n-C18:0) -> 1-stearoyl-sn-glycero-3-phosphate(2-) + hydron + hydrogenphosphate | cytosol | - | HEONIOLP_02270 | -
__Ecoli_panGEMs__EAR180y: Enoyl-[acyl-carrier-protein] reductase (NADPH) (n-C18:0) | hydron + NADPH(4-) + Trans-octadec-2-enoyl-[acyl-carrier protein] -> NADP(3-) + Octadecanoyl-ACP (n-C18:0ACP) | cytosol | - | HEONIOLP_00441 | -
__Ecoli_panGEMs__3OAR160: 3-oxoacyl-[acyl-carrier-protein] reductase (n-C16:0) | 3-Oxohexadecanoyl-[acyl-carrier protein] + hydron + NADPH(4-) <-> R-3-hydroxypalmitoyl-[acyl-carrier protein] + NADP(3-) | cytosol | - | HEONIOLP_00750 | -
__Ecoli_panGEMs__3HAD160: 3-hydroxyacyl-[acyl-carrier-protein] dehydratase (n-C16:0) | R-3-hydroxypalmitoyl-[acyl-carrier protein] -> water + Trans-Hexadec-2-enoyl-[acyl-carrier protein] | cytosol | - | HEONIOLP_04826 or HEONIOLP_04010 | -
__Ecoli_panGEMs__EAR160y: Enoyl-[acyl-carrier-protein] reductase (NADPH) (n-C16:0) | hydron + NADPH(4-) + Trans-Hexadec-2-enoyl-[acyl-carrier protein] -> NADP(3-) + Palmitoyl-ACP (n-C16:0ACP) | cytosol | - | HEONIOLP_00441 | -
__Ecoli_panGEMs__3OAS180: 3-oxoacyl-[acyl-carrier-protein] synthase (n-C18:0) | hydron + Malonyl-[acyl-carrier protein] + Palmitoyl-ACP (n-C16:0ACP) -> 3-Oxooctadecanoyl-[acyl-carrier protein] + Acyl carrier protein + carbon dioxide | cytosol | - | HEONIOLP_00748 or HEONIOLP_01535 | -
__Ecoli_panGEMs__3OAR180: 3-oxoacyl-[acyl-carrier-protein] reductase (n-C18:0) | 3-Oxooctadecanoyl-[acyl-carrier protein] + hydron + NADPH(4-) <-> (R)-3-Hydroxyoctadecanoyl-[acyl-carrier protein] + NADP(3-) | cytosol | - | HEONIOLP_00750 | -
__Ecoli_panGEMs__3HAD180: 3-hydroxyacyl-[acyl-carrier-protein] dehydratase (n-C18:0) | (R)-3-Hydroxyoctadecanoyl-[acyl-carrier protein] -> water + Trans-octadec-2-enoyl-[acyl-carrier protein] | cytosol | - | HEONIOLP_04826 or HEONIOLP_04010 | -
__Ecoli_panGEMs__BIOMASS_Ec_iML1515_core_75p37M: Biomass reaction | 0.000223 (6R)-10-formyltetrahydrofolate(2-) [cytosol] + 2.6e-05 di-mu-sulfido-diiron(2+) [cytosol] + 0.000223 3-(all-trans-octaprenyl)benzene-1,2-diol [cytosol] + 0.00026 tetra-mu3-sulfido-tetrairon(2+) [cytosol] + 0.513689 L-alanine [cytosol] + 0.000223 (S)-S-adenosyl-L-methionine [cytosol] + 0.295792 L-argininium(1+) [cytosol] + 0.241055 L-asparagine [cytosol] + 0.241055 L-aspartate(1-) [cytosol] + 75.5522 ATP(4-) [cytosol] + 2e-06 biotinate [cytosol] + 0.005205 calcium(2+) [cytosol] + 0.005205 chloride [cytosol] + 0.000576 coenzyme A(4-) [cytosol] + 2.5e-05 cobalt(2+) [cytosol] + 0.133508 CTP(4-) [cytosol] + 0.000709 copper(2+) [cytosol] + 0.09158 L-cysteine zwitterion [cytosol] + 0.026166 dATP(4-) [cytosol] + 0.027017 dCTP(4-) [cytosol] + 0.027017 dGTP(4-) [cytosol] + 0.026166 dTTP(4-) [cytosol] + 0.000223 Flavin adenine dinucleotide oxidized [cytosol] + 0.006715 iron(2+) [cytosol] + 0.007808 iron(3+) [cytosol] + 0.26316 L-glutamine [cytosol] + 0.26316 L-glutamate(1-) [cytosol] + 0.612638 glycine [cytosol] + 0.215096 GTP(4-) [cytosol] + 70.0288 water [cytosol] + 0.094738 L-histidine zwitterion [cytosol] + 0.290529 L-isoleucine zwitterion [cytosol] + 0.195193 potassium(1+) [cytosol] + 0.019456 (KDO)2-lipid IVA(6-) [extracellular space] + 0.450531 L-leucine zwitterion [cytosol] + 0.343161 L-lysinium(1+) [cytosol] + 0.153686 L-methionine [cytosol] + 0.008675 magnesium(2+) [cytosol] + 0.000223 (6R)-5,10-methylenetetrahydrofolate(2-) [cytosol] + 0.000691 manganese(2+) [cytosol] + 7e-06 molybdate [cytosol] + 0.013894 Two disacharide linked murein units, pentapeptide crosslinked tetrapeptide (A2pm->D-ala) (middle of chain) [periplasm] + 0.001831 NAD(1-) [cytosol] + 0.000447 NADP(3-) [cytosol] + 0.013013 ammonium [cytosol] + 0.000323 nickel(2+) [cytosol] + 0.063814 1,2-dihexadecanoyl-sn-glycero-3-phosphoethanolamine zwitterion [periplasm] + 0.075214 Phosphatidylethanolamine (dihexadec-9enoyl, n-C16:1) [periplasm] + 0.185265 L-phenylalanine zwitterion [cytosol] + 0.000223 ferroheme b(2-) [cytosol] + 0.221055 L-proline [cytosol] + 0.000223 pyridoxal 5'-phosphate(2-) [cytosol] + 0.000223 riboflavin [cytosol] + 0.215792 L-serine [cytosol] + 0.000223 siroheme(8-) [cytosol] + 0.004338 sulfate [cytosol] + 9.8e-05 succinyl-CoA(5-) [cytosol] + 0.000223 (6S)-5,6,7,8-tetrahydrofolate(2-) [cytosol] + 0.000223 thiamine(1+) diphosphate(3-) [cytosol] + 0.253687 L-threonine zwitterion [cytosol] + 0.056843 L-tryptophan zwitterion [cytosol] + 0.137896 L-tyrosine [cytosol] + 5.5e-05 ditrans,polycis-undecaprenyl diphosphate(3-) [cytosol] + 0.144104 UTP(4-) [cytosol] + 0.423162 L-valine zwitterion [cytosol] + 0.000341 zinc(2+) [cytosol] -> 75.3772 ADP(3-) [cytosol] + 75.3772 hydron [cytosol] + 75.3732 hydrogenphosphate [cytosol] + 0.773903 diphosphate(3-) [cytosol] | several | - | - | -
__Ecoli_panGEMs__PSD160: Phosphatidylserine decarboxylase (n-C16:0) | hydron + Phosphatidylserine (dihexadecanoyl, n-C16:0) -> carbon dioxide + 1,2-dihexadecanoyl-sn-glycero-3-phosphoethanolamine zwitterion | cytosol | - | HEONIOLP_03570 | -
__Ecoli_panGEMs__PSD161: Phosphatidylserine decarboxylase (n-C16:1) | hydron + Phosphatidylserine (dihexadec-9-enoyl, n-C16:1) -> carbon dioxide + Phosphatidylethanolamine (dihexadec-9enoyl, n-C16:1) | cytosol | - | HEONIOLP_03570 | -
__Ecoli_panGEMs__CFAS160E: Cyclopropane fatty acid synthase (Phosphatidylethanolamine, n-C16:0) | 2 (S)-S-adenosyl-L-methionine + Phosphatidylethanolamine (dihexadec-9enoyl, n-C16:1) -> 2 S-adenosyl-L-homocysteine zwitterion + Cyclopropane phosphatidylethanolamine (dihexadec-9,10-cyclo-anoyl, n-C16:0 cyclo) + 2 hydron | cytosol | - | HEONIOLP_05236 | -
__Ecoli_panGEMs__R02961: S-adenosyl-L-methionine:adenine in DNA N6-methyltransferase | Ecoli_panGEMs__C00821 + (S)-S-adenosyl-L-methionine <-> Ecoli_panGEMs__C03391 + S-adenosyl-L-homocysteine zwitterion | cytosol | - | HEONIOLP_04973 | -
__Ecoli_panGEMs__PSD180: Phosphatidylserine decarboxylase (n-C18:0) | hydron + Phosphatidylserine (dioctadecanoyl, n-C18:0) -> carbon dioxide + 1,2-distearoylphosphatidylethanolamine zwitterion | cytosol | - | HEONIOLP_03570 | -
__Ecoli_panGEMs__FADRx2: FAD reductase | Flavin adenine dinucleotide oxidized + hydron + NADPH(4-) -> FADH2(2-) + NADP(3-) | cytosol | - | HEONIOLP_01944 and HEONIOLP_01943 | -
__Ecoli_panGEMs__FEENTERR1: Fe-enterobactin reduction (Fe(III)-unloading) | FADH2(2-) + 2 Fe-enterobactin -> 2 enterobactin + Flavin adenine dinucleotide oxidized + 2 iron(2+) + 2 hydron | cytosol | - | - | -
__Ecoli_panGEMs__S2FE2SS: SUF [2Fe-2S] Synthesis | ATP(4-) + FADH2(2-) + 2 iron(2+) + water + SufBCD scaffold complex + 2 SufSE with bound sulfur -> ADP(3-) + Flavin adenine dinucleotide oxidized + 7 hydron + hydrogenphosphate + SufBCD with bound [2Fe-2S] cluster + 2 SufSE sulfur acceptor complex | cytosol | - | HEONIOLP_05217 and HEONIOLP_05214 and HEONIOLP_05216 and HEONIOLP_05215 and HEONIOLP_05218 | -
__Ecoli_panGEMs__S2FE2ST: SUF [2Fe-2S] Transfer | 4 hydron + SufBCD with bound [2Fe-2S] cluster -> di-mu-sulfido-diiron(2+) + SufBCD scaffold complex | cytosol | - | HEONIOLP_05215 and HEONIOLP_05216 and HEONIOLP_05213 and HEONIOLP_05214 | -
__Ecoli_panGEMs__BTS5: Biotin synthase | di-mu-sulfido-diiron(2+) + (S)-S-adenosyl-L-methionine + (4R,5S)-dethiobiotin(1-) -> [2Fe-1S] desulfurated iron-sulfur cluster + biotinate + 5'-deoxyadenosine + hydron + L-methionine | cytosol | - | HEONIOLP_04641 | -
__Ecoli_panGEMs__S2FE2SR: SUF [2Fe-2S] regeneration | [2Fe-1S] desulfurated iron-sulfur cluster + ATP(4-) + water + SufBCD scaffold complex + SufSE with bound sulfur -> ADP(3-) + 5 hydron + hydrogenphosphate + SufBCD with bound [2Fe-2S] cluster + SufSE sulfur acceptor complex | cytosol | - | HEONIOLP_05217 and HEONIOLP_05218 and HEONIOLP_05215 and HEONIOLP_05216 and HEONIOLP_05214 | -
__Ecoli_panGEMs__S2FE2SS2: SUF [2Fe-2S] Synthesis II | ATP(4-) + FADH2(2-) + 2 iron(2+) + water + SufBCD with bound [2Fe-2S] cluster + 2 SufSE with bound sulfur -> ADP(3-) + Flavin adenine dinucleotide oxidized + 7 hydron + hydrogenphosphate + SufBCD with two bound [2Fe-2S] clusters + 2 SufSE sulfur acceptor complex | cytosol | - | HEONIOLP_05217 and HEONIOLP_05214 and HEONIOLP_05216 and HEONIOLP_05215 and HEONIOLP_05218 | -
__Ecoli_panGEMs__S4FE4SR: SUF [4Fe-4S] Reduction | FADH2(2-) + 2 hydron + SufBCD with two bound [2Fe-2S] clusters -> Flavin adenine dinucleotide oxidized + SufBCD with bound [4Fe-4S] cluster | cytosol | - | HEONIOLP_05215 and HEONIOLP_05216 and HEONIOLP_05214 | -
__Ecoli_panGEMs__S4FE4ST: SUF [4Fe-4S] Transfer | 4 hydron + SufBCD with bound [4Fe-4S] cluster -> tetra-mu3-sulfido-tetrairon(2+) + SufBCD scaffold complex | cytosol | - | HEONIOLP_05215 and HEONIOLP_05216 and HEONIOLP_05213 and HEONIOLP_05214 | -
__Ecoli_panGEMs__LIPOS: Lipoate synthase | tetra-mu3-sulfido-tetrairon(2+) + 2 (S)-S-adenosyl-L-methionine + hydron + NAD(1-) + Octanoate (protein bound) -> di-mu-sulfido-diiron(2+) + 2 5'-deoxyadenosine + 2 iron(2+) + Lipoate (protein bound) + 2 L-methionine + NADH(2-) | cytosol | - | HEONIOLP_04454 | -
__Ecoli_panGEMs__I2FE2SS: ISC [2Fe-2S] Synthesis | FADH2(2-) + 2 iron(2+) + 2 IscS with bound sulfur + IscU scaffold protein -> Flavin adenine dinucleotide oxidized + 6 hydron + 2 IscS sulfur acceptor protein + IscU with bound [2Fe-2S] cluster | cytosol | - | HEONIOLP_01726 and HEONIOLP_01725 | -
__Ecoli_panGEMs__ICYSDS: ISC Cysteine desulfuration | L-cysteine zwitterion + IscS sulfur acceptor protein -> L-alanine + IscS with bound sulfur | cytosol | - | HEONIOLP_01726 | -
__Ecoli_panGEMs__MOADSUx: MoaD sulfuration (nadh, assumed) | IscS with bound sulfur + MoaD Protein with bound AMP + NADH(2-) -> adenosine 5'-monophosphate(2-) + IscS sulfur acceptor protein + MoaD Protein with thiocarboxylate + NAD(1-) | cytosol | - | HEONIOLP_04650 and HEONIOLP_01726 | -
__Ecoli_panGEMs__MPTS: Molybdopterin synthase | Cyclic pyranopterin monophosphate + copper(2+) + 2 MoaD Protein with thiocarboxylate -> 5 hydron + 2 MoaD Protein with carboxylate + Molybdopterin | cytosol | - | HEONIOLP_04651 and HEONIOLP_04650 | -
__Ecoli_panGEMs__MPTSS: Molybdopterin synthase sulfurylase | ATP(4-) + hydron + MoaD Protein with carboxylate -> MoaD Protein with bound AMP + diphosphate(3-) | cytosol | - | HEONIOLP_04692 | -
__Ecoli_panGEMs__MPTAT: Molybdopterin adenylyltransferase | ATP(4-) + hydron + Molybdopterin -> Adenylated molybdopterin + diphosphate(3-) | cytosol | - | HEONIOLP_03837 | -
__Ecoli_panGEMs__BMOCOS: Bis-molybdenum cofactor synthase | Molybdenum cofactor + Adenylated molybdopterin -> adenosine 5'-monophosphate(2-) + Bis-molybdenum cofactor + copper(2+) | cytosol | - | HEONIOLP_04693 | -
__Ecoli_panGEMs__BMOGDS1: Bis-molybdopterin guanine dinucleotide synthase (single GDP) | Bis-molybdenum cofactor + GTP(4-) + hydron -> Bis-molybdopterin mono-guanine dinucleotide + diphosphate(3-) | cytosol | - | HEONIOLP_03162 or (HEONIOLP_03162 and HEONIOLP_03161) | -
__Ecoli_panGEMs__BMOGDS2: Bis-molybdopterin guanine dinucleotide synthase | Bis-molybdopterin mono-guanine dinucleotide + GTP(4-) + hydron -> Bis-molybdopterin guanine dinucleotide + diphosphate(3-) | cytosol | - | (HEONIOLP_03162 and HEONIOLP_03161) or HEONIOLP_03162 | -
__Ecoli_panGEMs__BWCOS: Tungsten bispterin cofactor synthase | Adenylated molybdopterin + Tungsten binding cofactor -> adenosine 5'-monophosphate(2-) + Tungsten bispterin cofactor + copper(2+) | cytosol | - | HEONIOLP_04693 | -
__Ecoli_panGEMs__BWCOGDS1: Tungsten bispterin guanine dinucleotide synthase (single GDP) | Tungsten bispterin cofactor + GTP(4-) + hydron -> Tungsten bispterin cofactor mono-guanine dinucleotide + diphosphate(3-) | cytosol | - | (HEONIOLP_03162 and HEONIOLP_03161) or HEONIOLP_03162 | -
__Ecoli_panGEMs__BWCOGDS2: Tungsten bispterin guanine dinucleotide synthase | Tungsten bispterin cofactor mono-guanine dinucleotide + GTP(4-) + hydron -> Tungsten bispterin cofactor guanine dinucleotide + diphosphate(3-) | cytosol | - | (HEONIOLP_03162 and HEONIOLP_03161) or HEONIOLP_03162 | -
__Ecoli_panGEMs__WCOS: Tungsten pterin cofactor synthase | 2 hydron + Adenylated molybdopterin + tungstate -> adenosine 5'-monophosphate(2-) + copper(2+) + water + Tungsten binding cofactor | cytosol | - | HEONIOLP_04693 | -
__Ecoli_panGEMs__MOCOS: Molybdenum cofactor synthase | 2 hydron + molybdate + Adenylated molybdopterin -> adenosine 5'-monophosphate(2-) + copper(2+) + water + Molybdenum cofactor | cytosol | - | HEONIOLP_04693 | -
__Ecoli_panGEMs__MOGDS: Molybdopterin guanine dinucleotide synthase | GTP(4-) + hydron + Molybdenum cofactor -> Molybdopterin guanine dinucleotide + diphosphate(3-) | cytosol | - | (HEONIOLP_03162 and HEONIOLP_03161) or HEONIOLP_03162 | -
__Ecoli_panGEMs__MOCDS: Molybdopterin cytidine dinucleotide synthase | CTP(4-) + hydron + Molybdenum cofactor -> Molybdopterin cytosine dinucleotide + diphosphate(3-) | cytosol | - | HEONIOLP_02053 | -
__Ecoli_panGEMs__EAR140x: Enoyl-[acyl-carrier-protein] reductase (NADH) (n-C14:0) | hydron + NADH(2-) + Trans-Tetradec-2-enoyl-[acyl-carrier protein] -> Myristoyl-ACP (n-C14:0ACP) + NAD(1-) | cytosol | - | HEONIOLP_00441 | -
__Ecoli_panGEMs__EDTXS4: Endotoxin Synthesis (myristoyl transferase) | KDO(2)-lipid IV(A) with palmitoleoyl + Myristoyl-ACP (n-C14:0ACP) -> Acyl carrier protein + Cold adapted KDO(2)-lipid (A) | cytosol | - | HEONIOLP_05034 | -
__Ecoli_panGEMs__G3PAT140: Glycerol-3-phosphate acyltransferase (C14:0) | sn-glycerol 3-phosphate(2-) + Myristoyl-ACP (n-C14:0ACP) -> 1-tetradecanoyl-sn-glycerol 3-phosphate + Acyl carrier protein | cytosol | - | HEONIOLP_00749 and HEONIOLP_03404 | -
__Ecoli_panGEMs__AGPAT140: 1-tetradecanoyl-sn-glycerol 3-phosphate O-acyltransferase (n-C14:0) | 1-tetradecanoyl-sn-glycerol 3-phosphate + Myristoyl-ACP (n-C14:0ACP) -> Acyl carrier protein + 1,2-dimyrsitoylphosphatidate(2-) | cytosol | - | HEONIOLP_02234 | -
__Ecoli_panGEMs__3OAS160: 3-oxoacyl-[acyl-carrier-protein] synthase (n-C16:0) | hydron + Malonyl-[acyl-carrier protein] + Myristoyl-ACP (n-C14:0ACP) -> 3-Oxohexadecanoyl-[acyl-carrier protein] + Acyl carrier protein + carbon dioxide | cytosol | - | HEONIOLP_01535 or HEONIOLP_00748 | -
__Ecoli_panGEMs__FA140ACPHi: Fatty-acyl-ACP hydrolase | water + Myristoyl-ACP (n-C14:0ACP) -> Acyl carrier protein + hydron + tetradecanoate | cytosol | - | HEONIOLP_04213 | -
__Ecoli_panGEMs__EAR161y: Enoyl-[acyl-carrier-protein] reductase (NADPH) (n-C16:1) | hydron + NADPH(4-) + Trans-3-cis-9-palmitoleoyl-[acyl-carrier protein] -> Cis-hexadec-9-enoyl-[acyl-carrier protein] (n-C16:1) + NADP(3-) | cytosol | - | HEONIOLP_00441 | -
__Ecoli_panGEMs__G3PAT161: Glycerol-3-phosphate acyltransferase (C16:1) | sn-glycerol 3-phosphate(2-) + Cis-hexadec-9-enoyl-[acyl-carrier protein] (n-C16:1) -> 1-hexadec-9-enoyl-sn-glycerol 3-phosphate + Acyl carrier protein | cytosol | - | HEONIOLP_00749 and HEONIOLP_03404 | -
__Ecoli_panGEMs__AGPAT161: 1-hexadec-7-enoyl-sn-glycerol 3-phosphate O-acyltransferase (n-C16:1) | 1-hexadec-9-enoyl-sn-glycerol 3-phosphate + Cis-hexadec-9-enoyl-[acyl-carrier protein] (n-C16:1) -> Acyl carrier protein + 1,2-dihexadec-9-enoyl-sn-glycerol 3-phosphate | cytosol | - | HEONIOLP_02234 | -
__Ecoli_panGEMs__FA161ACPHi: Fatty-acyl-ACP hydrolase | water + Cis-hexadec-9-enoyl-[acyl-carrier protein] (n-C16:1) -> Acyl carrier protein + hydron + palmitoleate | cytosol | - | HEONIOLP_04213 | -
__Ecoli_panGEMs__3OAS140: 3-oxoacyl-[acyl-carrier-protein] synthase (n-C14:0) | Dodecanoyl-ACP (n-C12:0ACP) + hydron + Malonyl-[acyl-carrier protein] -> 3-Oxotetradecanoyl-[acyl-carrier protein] + Acyl carrier protein + carbon dioxide | cytosol | - | HEONIOLP_01535 or HEONIOLP_00748 | -
__Ecoli_panGEMs__EAR100y: Enoyl-[acyl-carrier-protein] reductase (NADPH) (n-C10:0) | hydron + NADPH(4-) + Trans-Dec-2-enoyl-[acyl-carrier protein] -> Decanoyl-ACP (n-C10:0ACP) + NADP(3-) | cytosol | - | HEONIOLP_00441 | -
__Ecoli_panGEMs__FA100ACPHi: Fatty-acyl-ACP hydrolase | Decanoyl-ACP (n-C10:0ACP) + water -> Acyl carrier protein + decanoate + hydron | cytosol | - | HEONIOLP_04213 | -
__Ecoli_panGEMs__EAR121x: Enoyl-[acyl-carrier-protein] reductase (NADH) (n-C12:1) | hydron + NADH(2-) + Trans-3-cis-5-dodecenoyl-[acyl-carrier protein] -> Cis-dodec-5-enoyl-[acyl-carrier protein] (n-C12:1) + NAD(1-) | cytosol | - | HEONIOLP_00441 | -
__Ecoli_panGEMs__SHCHD2: Sirohydrochlorin dehydrogenase (NAD) | precorrin-2(7-) + NAD(1-) -> hydron + NADH(2-) + Sirohydrochlorin | cytosol | - | HEONIOLP_02556 | -
__Ecoli_panGEMs__PSD141: Phosphatidylserine decarboxylase (n-C14:1) | hydron + Phosphatidylserine (ditetradec-7-enoyl, n-C14:1) -> carbon dioxide + Phosphatidylethanolamine (ditetradec-7-enoyl, n-C14:1) | cytosol | - | HEONIOLP_03570 | -
__Ecoli_panGEMs__EAR100x: Enoyl-[acyl-carrier-protein] reductase (NADH) (n-C10:0) | hydron + NADH(2-) + Trans-Dec-2-enoyl-[acyl-carrier protein] -> Decanoyl-ACP (n-C10:0ACP) + NAD(1-) | cytosol | - | HEONIOLP_00441 | -
__Ecoli_panGEMs__AMPMS2: 4-amino-2-methyl-5-phosphomethylpyrimidine synthetase | 5-amino-1-(5-phospho-D-ribosyl)imidazole + water + NAD(1-) -> 4-amino-2-methyl-5-phosphonatooxymethylpyrimidine(2-) + 2 formate + 3 hydron + NADH(2-) | cytosol | - | HEONIOLP_03344 | -
__Ecoli_panGEMs__EAR120x: Enoyl-[acyl-carrier-protein] reductase (NADH) (n-C12:0) | hydron + NADH(2-) + Trans-Dodec-2-enoyl-[acyl-carrier protein] -> Dodecanoyl-ACP (n-C12:0ACP) + NAD(1-) | cytosol | - | HEONIOLP_00441 | -
__Ecoli_panGEMs__G3PAT120: Glycerol-3-phosphate acyltransferase (C12:0) | Dodecanoyl-ACP (n-C12:0ACP) + sn-glycerol 3-phosphate(2-) -> 1-lauroyl-sn-glycerol 3-phosphate(2-) + Acyl carrier protein | cytosol | - | HEONIOLP_00749 and HEONIOLP_03404 | -
__Ecoli_panGEMs__FA120ACPHi: Fatty-acyl-ACP hydrolase | Dodecanoyl-ACP (n-C12:0ACP) + water -> Acyl carrier protein + dodecanoate + hydron | cytosol | - | HEONIOLP_04213 | -
__Ecoli_panGEMs__2AGPEAT120: 2-acyl-glycerophospho-ethanolamine acyltransferase (n-C12:0) | 2-Acyl-sn-glycero-3-phosphoethanolamine (n-C12:0) + ATP(4-) + dodecanoate -> adenosine 5'-monophosphate(2-) + Phosphatidylethanolamine (didodecanoyl, n-C12:0) + diphosphate(3-) | cytosol | - | HEONIOLP_02019 | -
__Ecoli_panGEMs__2AGPGAT120: 2-acyl-glycerophospho-glycerol acyltransferase (n-C12:0) | 2-Acyl-sn-glycero-3-phosphoglycerol (n-C12:0) + ATP(4-) + dodecanoate -> adenosine 5'-monophosphate(2-) + Phosphatidylglycerol (didodecanoyl, n-C12:0) + diphosphate(3-) | cytosol | - | HEONIOLP_02019 | -
__Ecoli_panGEMs__EAR160x: Enoyl-[acyl-carrier-protein] reductase (NADH) (n-C16:0) | hydron + NADH(2-) + Trans-Hexadec-2-enoyl-[acyl-carrier protein] -> NAD(1-) + Palmitoyl-ACP (n-C16:0ACP) | cytosol | - | HEONIOLP_00441 | -
__Ecoli_panGEMs__FA160ACPHi: Fatty-acyl-ACP hydrolase | water + Palmitoyl-ACP (n-C16:0ACP) -> Acyl carrier protein + hydron + hexadecanoate | cytosol | - | HEONIOLP_04213 | -
__Ecoli_panGEMs__EAR140y: Enoyl-[acyl-carrier-protein] reductase (NADPH) (n-C14:0) | hydron + NADPH(4-) + Trans-Tetradec-2-enoyl-[acyl-carrier protein] -> Myristoyl-ACP (n-C14:0ACP) + NADP(3-) | cytosol | - | HEONIOLP_00441 | -
__Ecoli_panGEMs__ACPPAT140: Acyl-(acyl carrier protein):phosphate acyltransferase (C14:0) | hydron + Myristoyl-ACP (n-C14:0ACP) + hydrogenphosphate -> Acyl carrier protein + Tetradecanoyl-phosphate (n-C14:0) | cytosol | - | HEONIOLP_00749 and HEONIOLP_00753 | -
__Ecoli_panGEMs__APG3PAT140: Acyl-phosphate:glycerol-3-phosphate acyltransferase (C14:0) | sn-glycerol 3-phosphate(2-) + Tetradecanoyl-phosphate (n-C14:0) -> 1-tetradecanoyl-sn-glycerol 3-phosphate + hydron + hydrogenphosphate | cytosol | - | HEONIOLP_02270 | -
__Ecoli_panGEMs__PSD120: Phosphatidylserine decarboxylase (n-C12:0) | hydron + Phosphatidylserine (didodecanoyl, n-C12:0) -> carbon dioxide + Phosphatidylethanolamine (didodecanoyl, n-C12:0) | cytosol | - | HEONIOLP_03570 | -
__Ecoli_panGEMs__EAR40x: Enoyl-[acyl-carrier-protein] reductase (NADH) (n-C4:0) | But-2-enoyl-[acyl-carrier protein] + hydron + NADH(2-) -> Butyryl-ACP (n-C4:0ACP) + NAD(1-) | cytosol | - | HEONIOLP_00441 | -
GAPD:2: glyceraldehyde-3-phosphate dehydrogenase | glyceraldehyde 3-phosphate(2-) + NAD(1-) + hydrogenphosphate <-> 3-phosphonato-D-glyceroyl phosphate(4-) + hydron + NADH(2-) | cytosol | - | HEONIOLP_00269 and HEONIOLP_05112 | -
__Ecoli_panGEMs__PSD181: Phosphatidylserine decarboxylase (n-C18:1) | hydron + Phosphatidylserine (dioctadec-11-enoyl, n-C18:1) -> carbon dioxide + Phosphatidylethanolamine (dioctadec-11-enoyl, n-C18:1) | cytosol | - | HEONIOLP_03570 | -
__Ecoli_panGEMs__CFAS180E: Cyclopropane fatty acid synthase (Phosphatidylethanolamine, n-C18:0) | 2 (S)-S-adenosyl-L-methionine + Phosphatidylethanolamine (dioctadec-11-enoyl, n-C18:1) -> 2 S-adenosyl-L-homocysteine zwitterion + Cyclopropane phosphatidylethanolamine (dioctadec-11,12-cyclo-anoyl, n-C18:0 cyclo) + 2 hydron | cytosol | - | HEONIOLP_05236 | -
__Ecoli_panGEMs__EAR60x: Enoyl-[acyl-carrier-protein] reductase (NADH) (n-C6:0) | hydron + NADH(2-) + Trans-Hex-2-enoyl-[acyl-carrier protein] -> Hexanoyl-ACP (n-C6:0ACP) + NAD(1-) | cytosol | - | HEONIOLP_00441 | -
__Ecoli_panGEMs__GHBDHx: Gamma-hydroxybutyrate dehydrogenase (NADH) | hydron + NADH(2-) + 4-oxobutanoate <-> Gamma-hydroxybutyrate + NAD(1-) | cytosol | - | GAP | -
__Ecoli_panGEMs__EAR80x: Enoyl-[acyl-carrier-protein] reductase (NADH) (n-C8:0) | hydron + NADH(2-) + Trans-Oct-2-enoyl-[acyl-carrier protein] -> NAD(1-) + Octanoyl-ACP (n-C8:0ACP) | cytosol | - | HEONIOLP_00441 | -
__Ecoli_panGEMs__LIPOCT: Lipoyl(octanoyl) transferase | hydron + Octanoyl-ACP (n-C8:0ACP) -> Acyl carrier protein + Octanoate (protein bound) | cytosol | - | HEONIOLP_04456 | -
NADHPO: NADH peroxidase | hydrogen peroxide + hydron + NADH(2-) -> 2 water + NAD(1-) | cytosol | 1.11.1.1 | HEONIOLP_04433 and HEONIOLP_04432 | -
__Ecoli_panGEMs__POR5: Pyruvate synthase | coenzyme A(4-) + 2 Flavodoxin semi oxidized + pyruvate <-> acetyl-CoA(4-) + carbon dioxide + 2 Flavodoxin reduced + hydron | cytosol | - | (HEONIOLP_00301 and HEONIOLP_04507) or (HEONIOLP_00301 and HEONIOLP_02071) | -
__Ecoli_panGEMs__MECDPDH5: 2C-methyl-D-erythritol 2,4 cyclodiphosphate dehydratase | 2-C-methyl-D-erythritol 2,4-cyclic diphosphate(2-) + 2 Flavodoxin reduced + hydron -> 2 Flavodoxin semi oxidized + (2E)-4-hydroxy-3-methylbut-2-enyl diphosphate(3-) + water | cytosol | - | (HEONIOLP_01711 and HEONIOLP_02071) or (HEONIOLP_01711 and HEONIOLP_04507) | -
__Ecoli_panGEMs__FLDR2: Flavodoxin reductase (NADPH) | 2 Flavodoxin semi oxidized + NADPH(4-) -> 2 Flavodoxin reduced + hydron + NADP(3-) | cytosol | - | (HEONIOLP_03270 and HEONIOLP_02071) or (HEONIOLP_03270 and HEONIOLP_04507) | -
__Ecoli_panGEMs__RNTR1c2: Ribonucleoside-triphosphate reductase (ATP) (flavodoxin) | ATP(4-) + 2 Flavodoxin reduced + 2 hydron -> dATP(4-) + 2 Flavodoxin semi oxidized + water | cytosol | - | (HEONIOLP_03270 and HEONIOLP_04507 and HEONIOLP_03647 and HEONIOLP_03646) or (HEONIOLP_03270 and HEONIOLP_02071 and HEONIOLP_03647 and HEONIOLP_03646) or (HEONIOLP_04507 and HEONIOLP_03647) or (HEONIOLP_02071 and HEONIOLP_03647) | -
__Ecoli_panGEMs__RNTR2c2: Ribonucleoside-triphosphate reductase (GTP) (flavodoxin) | 2 Flavodoxin reduced + GTP(4-) + 2 hydron -> dGTP(4-) + 2 Flavodoxin semi oxidized + water | cytosol | - | (HEONIOLP_03270 and HEONIOLP_02071 and HEONIOLP_03647 and HEONIOLP_03646) or (HEONIOLP_02071 and HEONIOLP_03647) or (HEONIOLP_03270 and HEONIOLP_04507 and HEONIOLP_03647 and HEONIOLP_03646) or (HEONIOLP_04507 and HEONIOLP_03647) | -
__Ecoli_panGEMs__RNTR3c2: Ribonucleoside-triphosphate reductase (CTP) (flavodoxin) | CTP(4-) + 2 Flavodoxin reduced + 2 hydron -> dCTP(4-) + 2 Flavodoxin semi oxidized + water | cytosol | - | (HEONIOLP_03270 and HEONIOLP_04507 and HEONIOLP_03647 and HEONIOLP_03646) or (HEONIOLP_03270 and HEONIOLP_02071 and HEONIOLP_03647 and HEONIOLP_03646) or (HEONIOLP_02071 and HEONIOLP_03647) or (HEONIOLP_04507 and HEONIOLP_03647) | -
__Ecoli_panGEMs__RNTR4c2: Ribonucleoside-triphosphate reductase (UTP) (flavodoxin) | 2 Flavodoxin reduced + 2 hydron + UTP(4-) -> dUTP(4-) + 2 Flavodoxin semi oxidized + water | cytosol | - | (HEONIOLP_03270 and HEONIOLP_04507 and HEONIOLP_03647 and HEONIOLP_03646) or (HEONIOLP_03270 and HEONIOLP_02071 and HEONIOLP_03647 and HEONIOLP_03646) or (HEONIOLP_04507 and HEONIOLP_03647) or (HEONIOLP_02071 and HEONIOLP_03647) | -
__Ecoli_panGEMs__OGMEACPS: 3-Oxo-glutaryl-[ACP] methyl ester synthase | hydron + Malonyl-[acyl-carrier protein] + malonyl-CoA methyl ester(4-) -> carbon dioxide + coenzyme A(4-) + 3-Oxo-glutaryl-[acyl-carrier protein] methyl ester | cytosol | - | HEONIOLP_00752 | -
__Ecoli_panGEMs__OGMEACPR: 3-Oxo-glutaryl-[ACP] methyl ester reductase | hydron + NADPH(4-) + 3-Oxo-glutaryl-[acyl-carrier protein] methyl ester -> 3-Hydroxyglutaryl-[acyl-carrier protein] methyl ester + NADP(3-) | cytosol | - | HEONIOLP_00750 | -
__Ecoli_panGEMs__OGMEACPD: 3-Oxo-glutaryl-[ACP] methyl ester dehydratase | 3-Hydroxyglutaryl-[acyl-carrier protein] methyl ester -> Enoylglutaryl-[acyl-carrier protein] methyl ester + water | cytosol | - | HEONIOLP_04010 | -
__Ecoli_panGEMs__EGMEACPR: Enoylglutaryl-[ACP] methyl ester reductase | Enoylglutaryl-[acyl-carrier protein] methyl ester + hydron + NADPH(4-) -> Glutaryl-[acyl-carrier protein] methyl ester + NADP(3-) | cytosol | - | HEONIOLP_00441 | -
__Ecoli_panGEMs__OPMEACPS: 3-Oxo-pimeloyl-[ACP] methyl ester synthase | Glutaryl-[acyl-carrier protein] methyl ester + hydron + Malonyl-[acyl-carrier protein] -> Acyl carrier protein + carbon dioxide + 3-Oxo-pimeloyl-[acyl-carrier protein] methyl ester | cytosol | - | HEONIOLP_01535 | -
__Ecoli_panGEMs__OPMEACPR: 3-Oxo-pimeloyl-[ACP] methyl ester reductase | hydron + NADPH(4-) + 3-Oxo-pimeloyl-[acyl-carrier protein] methyl ester -> 3-Hydroxypimeloyl-[acyl-carrier protein] methyl ester + NADP(3-) | cytosol | - | HEONIOLP_00750 | -
__Ecoli_panGEMs__OPMEACPD: 3-Oxo-pimeloyl-[ACP] methyl ester dehydratase | 3-Hydroxypimeloyl-[acyl-carrier protein] methyl ester -> Enoylpimeloyl-[acyl-carrier protein] methyl ester + water | cytosol | - | HEONIOLP_04010 | -
__Ecoli_panGEMs__EPMEACPR: Enoylpimeloyl-[ACP] methyl ester reductase | Enoylpimeloyl-[acyl-carrier protein] methyl ester + hydron + NADPH(4-) -> NADP(3-) + Pimeloyl-[acyl-carrier protein] methyl ester | cytosol | - | HEONIOLP_00441 | -
__Ecoli_panGEMs__PMEACPE: Pimeloyl-[ACP] methyl ester esterase | water + Pimeloyl-[acyl-carrier protein] methyl ester -> methanol + Pimeloyl-[acyl-carrier protein] | cytosol | - | HEONIOLP_02598 | -
__Ecoli_panGEMs__AOXSr2: 8-amino-7-oxononanoate synthase | L-alanine + Pimeloyl-[acyl-carrier protein] -> (8S)-8-amino-7-oxononanoic acid zwitterion + Acyl carrier protein + carbon dioxide | cytosol | - | HEONIOLP_04642 | -
__Ecoli_panGEMs__PAI2T: 3-hydroxy-2,4-pentadione 5-phosphate thiolase | coenzyme A(4-) + 3-hydroxy-5-phosphonooxypentane-2,4-dione -> acetyl-CoA(4-) + glycerone phosphate(2-) | cytosol | - | HEONIOLP_00157 | -
__Ecoli_panGEMs__TDPADGAT: DTDP-4-amino-4,6-dideoxy-D-glucose acetyltransferase | acetyl-CoA(4-) + DTDP-4-amino-4,6-dideoxy-D-galactose -> coenzyme A(4-) + DTDP-4-acetamido-4,6-dideoxy-D-galactose + hydron | cytosol | - | HEONIOLP_03090 | -
__Ecoli_panGEMs__AADDGT: DTDP-N-4-acetamido-4,6-dideoxy-D-galactose transferase | DTDP-4-acetamido-4,6-dideoxy-D-galactose + beta-D-ManNAcA-(1->4)-alpha-D-GlcNAc-1-diphospho-ditrans,polycis-undecaprenol(3-) -> dTDP(3-) + hydron + alpha-D-FucNAc4-(1->4)-beta-D-ManNAcA-(1->4)-D-GlcNAc-undecaprenyl diphosphate(3-) | cytosol | - | HEONIOLP_03093 | -
__Ecoli_panGEMs__ACPPAT141: Acyl-(acyl carrier protein):phosphate acyltransferase (C14:1) | hydron + hydrogenphosphate + Cis-tetradec-7-enoyl-[acyl-carrier protein] (n-C14:1) -> Acyl carrier protein + Tetradecanoyl-phosphate (n-C14:1) | cytosol | - | HEONIOLP_00749 and HEONIOLP_00753 | -
__Ecoli_panGEMs__APG3PAT141: Acyl-phosphate:glycerol-3-phosphate acyltransferase (C14:1) | sn-glycerol 3-phosphate(2-) + Tetradecanoyl-phosphate (n-C14:1) -> 1-tetradec-7-enoyl-sn-glycerol 3-phosphate + hydron + hydrogenphosphate | cytosol | - | HEONIOLP_02270 | -
__Ecoli_panGEMs__ACPPAT161: Acyl-(acyl carrier protein):phosphate acyltransferase (C16:1) | hydron + Cis-hexadec-9-enoyl-[acyl-carrier protein] (n-C16:1) + hydrogenphosphate -> Acyl carrier protein + Hexadecanoyl-phosphate (n-C16:1) | cytosol | - | HEONIOLP_00749 and HEONIOLP_00753 | -
__Ecoli_panGEMs__APG3PAT161: Acyl-phosphate:glycerol-3-phosphate acyltransferase (C16:1) | sn-glycerol 3-phosphate(2-) + Hexadecanoyl-phosphate (n-C16:1) -> 1-hexadec-9-enoyl-sn-glycerol 3-phosphate + hydron + hydrogenphosphate | cytosol | - | HEONIOLP_02270 | -
__Ecoli_panGEMs__I4FE4SR: ISC [4Fe-4S] Reduction | FADH2(2-) + 2 hydron + IscU with two bound [2Fe-2S] clusters -> Flavin adenine dinucleotide oxidized + IscU with bound [4Fe-4S] cluster | cytosol | - | HEONIOLP_01725 | -
__Ecoli_panGEMs__I4FE4ST: ISC [4Fe-4S] Transfer | 4 hydron + IscU with bound [4Fe-4S] cluster -> tetra-mu3-sulfido-tetrairon(2+) + IscU scaffold protein | cytosol | - | HEONIOLP_01725 and HEONIOLP_01724 | -
__Ecoli_panGEMs__FESD1s: Iron-sulfur cluster damage (peroxide, spontaneous) | 2 tetra-mu3-sulfido-tetrairon(2+) + hydrogen peroxide + 2 hydron -> 2 [3Fe-4S] damaged iron-sulfur cluster + 2 iron(3+) + 2 water | cytosol | - | none (spontaneous) | -
__Ecoli_panGEMs__FESR: Iron-sulfur cluster repair | [3Fe-4S] damaged iron-sulfur cluster + iron(2+) -> tetra-mu3-sulfido-tetrairon(2+) | cytosol | - | HEONIOLP_03619 | -
__Ecoli_panGEMs__FESD2s: Iron-sulfur cluster damage (nitrous oxide, spontaneous) | 2 tetra-mu3-sulfido-tetrairon(2+) + 2 hydron + 2 nitric oxide -> 2 [3Fe-4S] damaged iron-sulfur cluster + 2 iron(3+) + water + dinitrogen oxide | cytosol | - | none (spontaneous) | -
__Ecoli_panGEMs__I2FE2SR: ISC [2Fe-2S] regeneration | [2Fe-1S] desulfurated iron-sulfur cluster + IscS with bound sulfur + IscU scaffold protein -> 4 hydron + IscS sulfur acceptor protein + IscU with bound [2Fe-2S] cluster | cytosol | - | HEONIOLP_01725 and HEONIOLP_01726 | -
__Ecoli_panGEMs__I2FE2ST: ISC [2Fe-2S] Transfer | 4 hydron + IscU with bound [2Fe-2S] cluster -> di-mu-sulfido-diiron(2+) + IscU scaffold protein | cytosol | - | HEONIOLP_01725 and HEONIOLP_01724 | -
__Ecoli_panGEMs__I2FE2SS2: ISC [2Fe-2S] Synthesis II | FADH2(2-) + 2 iron(2+) + 2 IscS with bound sulfur + IscU with bound [2Fe-2S] cluster -> Flavin adenine dinucleotide oxidized + 6 hydron + 2 IscS sulfur acceptor protein + IscU with two bound [2Fe-2S] clusters | cytosol | - | HEONIOLP_01726 and HEONIOLP_01725 | -
THFAT:2: Aminomethyltransferase | (6S)-5-formyltetrahydrofolate(2-) + hydron -> water + (6R)-5,10-methenyltetrahydrofolate | cytosol | - | HEONIOLP_02086 | -
__Ecoli_panGEMs__ACPPAT120: Acyl-(acyl carrier protein):phosphate acyltransferase (C12:0) | Dodecanoyl-ACP (n-C12:0ACP) + hydron + hydrogenphosphate -> Acyl carrier protein + Dodecanoly-phosphate (n-C12:0) | cytosol | - | HEONIOLP_00749 and HEONIOLP_00753 | -
__Ecoli_panGEMs__APG3PAT120: Acyl-phosphate:glycerol-3-phosphate acyltransferase (C12:0) | Dodecanoly-phosphate (n-C12:0) + sn-glycerol 3-phosphate(2-) -> 1-lauroyl-sn-glycerol 3-phosphate(2-) + hydron + hydrogenphosphate | cytosol | - | HEONIOLP_02270 | -
__Ecoli_panGEMs__ACPPAT160: Acyl-(acyl carrier protein):phosphate acyltransferase (C16:0) | hydron + Palmitoyl-ACP (n-C16:0ACP) + hydrogenphosphate -> Acyl carrier protein + Hexadecanoyl-phosphate (n-C16:0) | cytosol | - | HEONIOLP_00749 and HEONIOLP_00753 | -
__Ecoli_panGEMs__APH160: Acylphosphatase (C16:0) | water + Hexadecanoyl-phosphate (n-C16:0) -> 2 hydron + hexadecanoate + hydrogenphosphate | cytosol | - | HEONIOLP_04841 | -
__Ecoli_panGEMs__DHPTDNR: Dihydropteridine reductase | 6,7-Dihydropteridine + 3 hydron + NADPH(4-) -> NADP(3-) + 5,6,7,8-tetrahydropteridine | cytosol | - | HEONIOLP_04398 | -
__Ecoli_panGEMs__DHPTDNRN: Dihydropteridine reductase (NADH) | 6,7-Dihydropteridine + 3 hydron + NADH(2-) -> NAD(1-) + 5,6,7,8-tetrahydropteridine | cytosol | - | HEONIOLP_04398 | -
__Ecoli_panGEMs__THZPSN3: Thiazole phosphate synthesis | ATP(4-) + dehydroglycinate + 1-deoxy-D-xylulose 5-phosphate(2-) + hydron + IscS with bound sulfur + NADPH(4-) -> 4-methyl-5-(2-phosphonatooxyethyl)thiazole(2-) + adenosine 5'-monophosphate(2-) + carbon dioxide + 2 water + IscS sulfur acceptor protein + NADP(3-) + diphosphate(3-) | cytosol | - | HEONIOLP_04233 and HEONIOLP_03339 and HEONIOLP_01726 and HEONIOLP_03342 and HEONIOLP_03341 | -
__Ecoli_panGEMs__OCTNLL: Octanoate non-lipoylated apo domain ligase | ATP(4-) + hydron + octanoate -> adenosine 5'-monophosphate(2-) + Octanoate (protein bound) + diphosphate(3-) | cytosol | - | HEONIOLP_03808 | -
__Ecoli_panGEMs__R10463: ATP:L-threonyl,HCO3- adenylyltransferase | ATP(4-) + hydron + Ecoli_panGEMs__h2co3 + L-threonine zwitterion -> Ecoli_panGEMs__C20641 + water + diphosphate(3-) | cytosol | - | HEONIOLP_02483 | -
__Ecoli_panGEMs__R10648: L-threonylcarbamoyladenylate:adenine37 in tRNA N6-L-threonylcarbamoyltransferase | Ecoli_panGEMs__C17324 + Ecoli_panGEMs__C20641 -> Ecoli_panGEMs__C20751 + adenosine 5'-monophosphate(2-) | cytosol | - | HEONIOLP_02275 | -
__Ecoli_panGEMs__R02560: trimethylamine:cytochrome c oxidoreductase | 2 Ecoli_panGEMs__ficytc + water + trimethylammonium <-> 2 Ecoli_panGEMs__focytcc553 + 2 hydron + trimethylamine N-oxide | cytosol | - | HEONIOLP_01025 | -
__Ecoli_panGEMs__CCP: ferrocytochrome-c:hydrogen-peroxide oxidoreductase | 2 Ecoli_panGEMs__focytcc553 + Ecoli_panGEMs__h2o2 -> 2 Ecoli_panGEMs__ficytc + 2 water | cytosol | - | HEONIOLP_02741 | -
__Ecoli_panGEMs__2AGPGAT160: 2-acyl-glycerophospho-glycerol acyltransferase (n-C16:0) | 2-Acyl-sn-glycero-3-phosphoglycerol (n-C16:0) + ATP(4-) + hexadecanoate -> adenosine 5'-monophosphate(2-) + Phosphatidylglycerol (dihexadecanoyl, n-C16:0) + diphosphate(3-) | cytosol | - | HEONIOLP_02019 | -
__Ecoli_panGEMs__LPLIPAL2ATG160: Lysophospholipase L2 (acyltransferase, 2-acyl-glycerophosphoglycerol, n-C16:0) | 2-Acyl-sn-glycero-3-phosphoglycerol (n-C16:0) + Phosphatidylglycerol (dihexadecanoyl, n-C16:0) -> Acyl phosphatidylglycerol (n-C16:0) + sn-glycero-3-phosphoglycerol(1-) | cytosol | - | HEONIOLP_03128 | -
__Ecoli_panGEMs__LPLIPAL2ATE160: Lysophospholipase L2 (acyltransferase, 2-acyl-glycerophosphoethanolamine, n-C16:0) | 2-hexadecanoyl-sn-glycero-3-phosphoethanolamine zwitterion + Phosphatidylglycerol (dihexadecanoyl, n-C16:0) -> Acyl phosphatidylglycerol (n-C16:0) + glycerophosphatidylethanolamine | cytosol | - | HEONIOLP_03128 | -
__Ecoli_panGEMs__APG3PAT160: Acyl-phosphate:glycerol-3-phosphate acyltransferase (C16:0) | sn-glycerol 3-phosphate(2-) + Hexadecanoyl-phosphate (n-C16:0) -> 1-palmitoyl-sn-glycerol 3-phosphate(2-) + hydron + hydrogenphosphate | cytosol | - | HEONIOLP_02270 | -
__Ecoli_panGEMs__APH120: Acylphosphatase (C12:0) | Dodecanoly-phosphate (n-C12:0) + water -> dodecanoate + 2 hydron + hydrogenphosphate | cytosol | - | HEONIOLP_04841 | -
__Ecoli_panGEMs__APH161: Acylphosphatase (C16:1) | water + Hexadecanoyl-phosphate (n-C16:1) -> 2 hydron + palmitoleate + hydrogenphosphate | cytosol | - | HEONIOLP_04841 | -
__Ecoli_panGEMs__2AGPEAT161: 2-acyl-glycerophospho-ethanolamine acyltransferase (n-C16:1) | 2-Acyl-sn-glycero-3-phosphoethanolamine (n-C16:1) + ATP(4-) + palmitoleate -> adenosine 5'-monophosphate(2-) + Phosphatidylethanolamine (dihexadec-9enoyl, n-C16:1) + diphosphate(3-) | cytosol | - | HEONIOLP_02019 | -
__Ecoli_panGEMs__2AGPGAT161: 2-acyl-glycerophospho-glycerol acyltransferase (n-C16:1) | 2-Acyl-sn-glycero-3-phosphoglycerol (n-C16:1) + ATP(4-) + palmitoleate -> adenosine 5'-monophosphate(2-) + Phosphatidylglycerol (dihexadec-9-enoyl, n-C16:1) + diphosphate(3-) | cytosol | - | HEONIOLP_02019 | -
__Ecoli_panGEMs__LPLIPAL2ATG161: Lysophospholipase L2 (acyltransferase, 2-acyl-glycerophosphoglycerol, n-C16:1) | 2-Acyl-sn-glycero-3-phosphoglycerol (n-C16:1) + Phosphatidylglycerol (dihexadec-9-enoyl, n-C16:1) -> Acyl phosphatidylglycerol (n-C16:1) + sn-glycero-3-phosphoglycerol(1-) | cytosol | - | HEONIOLP_03128 | -
__Ecoli_panGEMs__CFAS160G: Cyclopropane fatty acid synthase (Phosphatidylglycerol, n-C16:0) | 2 (S)-S-adenosyl-L-methionine + Phosphatidylglycerol (dihexadec-9-enoyl, n-C16:1) -> 2 S-adenosyl-L-homocysteine zwitterion + Cyclopropane phosphatidylglycerol (dihexadec-9,10-cyclo-anoyl, n-C16:0 cyclo) + 2 hydron | cytosol | - | HEONIOLP_05236 | -
__Ecoli_panGEMs__LPLIPAL2ATE161: Lysophospholipase L2 (acyltransferase, 2-acyl-glycerophosphoethanolamine, n-C16:1) | 2-Acyl-sn-glycero-3-phosphoethanolamine (n-C16:1) + Phosphatidylglycerol (dihexadec-9-enoyl, n-C16:1) -> Acyl phosphatidylglycerol (n-C16:1) + glycerophosphatidylethanolamine | cytosol | - | HEONIOLP_03128 | -
__Ecoli_panGEMs__APH141: Acylphosphatase (C14:1) | water + Tetradecanoyl-phosphate (n-C14:1) -> 2 hydron + hydrogenphosphate + myristoleate | cytosol | - | HEONIOLP_04841 | -
__Ecoli_panGEMs__2AGPEAT141: 2-acyl-glycerophospho-ethanolamine acyltransferase (n-C14:1) | 2-Acyl-sn-glycero-3-phosphoethanolamine (n-C14:1) + ATP(4-) + myristoleate -> adenosine 5'-monophosphate(2-) + Phosphatidylethanolamine (ditetradec-7-enoyl, n-C14:1) + diphosphate(3-) | cytosol | - | HEONIOLP_02019 | -
__Ecoli_panGEMs__2AGPGAT141: 2-acyl-glycerophospho-glycerol acyltransferase (n-C14:1) | 2-Acyl-sn-glycero-3-phosphoglycerol (n-C14:1) + ATP(4-) + myristoleate -> adenosine 5'-monophosphate(2-) + Phosphatidylglycerol (ditetradec-7-enoyl, n-C14:1) + diphosphate(3-) | cytosol | - | HEONIOLP_02019 | -
__Ecoli_panGEMs__LPLIPAL2ATG141: Lysophospholipase L2 (acyltransferase, 2-acyl-glycerophosphoglycerol, n-C14:1) | 2-Acyl-sn-glycero-3-phosphoglycerol (n-C14:1) + Phosphatidylglycerol (ditetradec-7-enoyl, n-C14:1) -> Acyl phosphatidylglycerol (n-C14:1) + sn-glycero-3-phosphoglycerol(1-) | cytosol | - | HEONIOLP_03128 | -